A KEGG organism pathway
Organism: Rhodococcus aetherivorans (Prokaryotes > Bacteria > Actinomycetota > Rhodococcus) (part 1 of 9)
The steps and any description are KEGG's general ones. This genome's genes are matched to them by orthology.

[Reaction sequence 1]
1. Acetyl-[acyl-carrier protein] + Malonyl-[acyl-carrier protein] <=> Acetoacetyl-[acp]. Acetyl-[acyl-carrier protein] + Malonyl-[acyl-carrier protein] <=> Acetoacetyl-[acp] + CO2 + Acyl-carrier protein (R04355, EC 2.3.1.-). Catalysed by fatty acid synthase, bacteria type: AAT18_10435.
2. Acetoacetyl-[acp] <=> (3R)-3-Hydroxybutanoyl-[acyl-carrier protein]. (3R)-3-Hydroxybutanoyl-[acyl-carrier protein] + NADP+ <=> Acetoacetyl-[acp] + NADPH + H+ (R04533, EC 1.1.1.100, 2.3.1.-). Catalysed by 3-oxoacyl-[acyl-carrier protein] reductase: AAT18_00480, AAT18_02095, AAT18_02165, AAT18_02210, AAT18_05495, AAT18_09120, fabG (AAT18_22425), AAT18_23110, AAT18_23990, AAT18_24060, AAT18_25190; fatty acid synthase, bacteria type: AAT18_10435.
3. (3R)-3-Hydroxybutanoyl-[acyl-carrier protein] <=> But-2-enoyl-[acyl-carrier protein]. (3R)-3-Hydroxybutanoyl-[acyl-carrier protein] <=> But-2-enoyl-[acyl-carrier protein] + H2O (R04428, EC 2.3.1.-). Catalysed by fatty acid synthase, bacteria type: AAT18_10435.
4. But-2-enoyl-[acyl-carrier protein] <=> Butyryl-[acp]. Butyryl-[acp] + NAD+ <=> But-2-enoyl-[acyl-carrier protein] + NADH + H+ (R04429, EC 2.3.1.-). Catalysed by fatty acid synthase, bacteria type: AAT18_10435.
5. Butyryl-[acp] + Malonyl-[acyl-carrier protein] <=> 3-Oxohexanoyl-[acp]. Butyryl-[acp] + Malonyl-[acyl-carrier protein] <=> 3-Oxohexanoyl-[acp] + CO2 + Acyl-carrier protein (R04952, EC 2.3.1.-). Catalysed by fatty acid synthase, bacteria type: AAT18_10435.
6. 3-Oxohexanoyl-[acp] <=> (3R)-3-Hydroxyhexanoyl-[acyl-carrier protein]. (3R)-3-Hydroxyhexanoyl-[acyl-carrier protein] + NADP+ <=> 3-Oxohexanoyl-[acp] + NADPH + H+ (R04953, EC 1.1.1.100, 2.3.1.-). Catalysed by 3-oxoacyl-[acyl-carrier protein] reductase: AAT18_00480, AAT18_02095, AAT18_02165, AAT18_02210, AAT18_05495, AAT18_09120, fabG, AAT18_23110, AAT18_23990, AAT18_24060, AAT18_25190; fatty acid synthase, bacteria type: AAT18_10435.
7. (3R)-3-Hydroxyhexanoyl-[acyl-carrier protein] <=> trans-Hex-2-enoyl-[acp]. (3R)-3-Hydroxyhexanoyl-[acyl-carrier protein] <=> trans-Hex-2-enoyl-[acp] + H2O (R04954, EC 2.3.1.-). Catalysed by fatty acid synthase, bacteria type: AAT18_10435.
8. trans-Hex-2-enoyl-[acp] <=> Hexanoyl-[acp]. Hexanoyl-[acp] + NAD+ <=> trans-Hex-2-enoyl-[acp] + NADH + H+ (R04955, EC 2.3.1.-). Catalysed by fatty acid synthase, bacteria type: AAT18_10435.
9. Hexanoyl-[acp] + Malonyl-[acyl-carrier protein] <=> 3-Oxooctanoyl-[acp]. Hexanoyl-[acp] + Malonyl-[acyl-carrier protein] <=> 3-Oxooctanoyl-[acp] + CO2 + Acyl-carrier protein (R04957, EC 2.3.1.-). Catalysed by fatty acid synthase, bacteria type: AAT18_10435.
10. 3-Oxooctanoyl-[acp] <=> (3R)-3-Hydroxyoctanoyl-[acyl-carrier protein]. (3R)-3-Hydroxyoctanoyl-[acyl-carrier protein] + NADP+ <=> 3-Oxooctanoyl-[acp] + NADPH + H+ (R04536, EC 1.1.1.100, 2.3.1.-). Catalysed by 3-oxoacyl-[acyl-carrier protein] reductase: AAT18_00480, AAT18_02095, AAT18_02165, AAT18_02210, AAT18_05495, AAT18_09120, fabG, AAT18_23110, AAT18_23990, AAT18_24060, AAT18_25190; fatty acid synthase, bacteria type: AAT18_10435.
11. (3R)-3-Hydroxyoctanoyl-[acyl-carrier protein] <=> trans-Oct-2-enoyl-[acp]. (3R)-3-Hydroxyoctanoyl-[acyl-carrier protein] <=> trans-Oct-2-enoyl-[acp] + H2O (R04537, EC 2.3.1.-). Catalysed by fatty acid synthase, bacteria type: AAT18_10435.
12. trans-Oct-2-enoyl-[acp] <=> Octanoyl-[acp]. Octanoyl-[acp] + NAD+ <=> trans-Oct-2-enoyl-[acp] + NADH + H+ (R04958, EC 2.3.1.-). Catalysed by fatty acid synthase, bacteria type: AAT18_10435.
13. Octanoyl-[acp] + Malonyl-[acyl-carrier protein] <=> 3-Oxodecanoyl-[acp]. Octanoyl-[acp] + Malonyl-[acyl-carrier protein] <=> 3-Oxodecanoyl-[acp] + CO2 + Acyl-carrier protein (R04960, EC 2.3.1.-). Catalysed by fatty acid synthase, bacteria type: AAT18_10435.
14. 3-Oxodecanoyl-[acp] <=> (3R)-3-Hydroxydecanoyl-[acyl-carrier protein]. (3R)-3-Hydroxydecanoyl-[acyl-carrier protein] + NADP+ <=> 3-Oxodecanoyl-[acp] + NADPH (R04534, EC 1.1.1.100, 2.3.1.-). Catalysed by 3-oxoacyl-[acyl-carrier protein] reductase: AAT18_00480, AAT18_02095, AAT18_02165, AAT18_02210, AAT18_05495, AAT18_09120, fabG, AAT18_23110, AAT18_23990, AAT18_24060, AAT18_25190; fatty acid synthase, bacteria type: AAT18_10435.
15. (3R)-3-Hydroxydecanoyl-[acyl-carrier protein] <=> trans-Dec-2-enoyl-[acp]. (3R)-3-Hydroxydecanoyl-[acyl-carrier protein] <=> trans-Dec-2-enoyl-[acp] + H2O (R04535, EC 2.3.1.-). Catalysed by fatty acid synthase, bacteria type: AAT18_10435.
16. trans-Dec-2-enoyl-[acp] <=> Decanoyl-[acp]. Decanoyl-[acp] + NAD+ <=> trans-Dec-2-enoyl-[acp] + NADH + H+ (R04961, EC 2.3.1.-). Catalysed by fatty acid synthase, bacteria type: AAT18_10435.
17. Decanoyl-[acp] + Malonyl-[acyl-carrier protein] <=> 3-Oxododecanoyl-[acp]. Decanoyl-[acp] + Malonyl-[acyl-carrier protein] <=> 3-Oxododecanoyl-[acp] + CO2 + Acyl-carrier protein (R04963, EC 2.3.1.-). Catalysed by fatty acid synthase, bacteria type: AAT18_10435.
18. 3-Oxododecanoyl-[acp] <=> (3R)-3-Hydroxydodecanoyl-[acyl-carrier protein]. (3R)-3-Hydroxydodecanoyl-[acyl-carrier protein] + NADP+ <=> 3-Oxododecanoyl-[acp] + NADPH + H+ (R04964, EC 1.1.1.100, 2.3.1.-). Catalysed by 3-oxoacyl-[acyl-carrier protein] reductase: AAT18_00480, AAT18_02095, AAT18_02165, AAT18_02210, AAT18_05495, AAT18_09120, fabG, AAT18_23110, AAT18_23990, AAT18_24060, AAT18_25190; fatty acid synthase, bacteria type: AAT18_10435.
19. (3R)-3-Hydroxydodecanoyl-[acyl-carrier protein] <=> trans-Dodec-2-enoyl-[acp]. (3R)-3-Hydroxydodecanoyl-[acyl-carrier protein] <=> trans-Dodec-2-enoyl-[acp] + H2O (R04965, EC 2.3.1.-). Catalysed by fatty acid synthase, bacteria type: AAT18_10435.
20. trans-Dodec-2-enoyl-[acp] <=> Dodecanoyl-[acyl-carrier protein]. Dodecanoyl-[acyl-carrier protein] + NAD+ <=> trans-Dodec-2-enoyl-[acp] + NADH + H+ (R04724, EC 2.3.1.-). Catalysed by fatty acid synthase, bacteria type: AAT18_10435.
21. Dodecanoyl-[acyl-carrier protein] + Malonyl-[acyl-carrier protein] <=> 3-Oxotetradecanoyl-[acp]. Dodecanoyl-[acyl-carrier protein] + Malonyl-[acyl-carrier protein] <=> 3-Oxotetradecanoyl-[acp] + CO2 + Acyl-carrier protein (R04726, EC 2.3.1.-). Catalysed by fatty acid synthase, bacteria type: AAT18_10435.
22. 3-Oxotetradecanoyl-[acp] <=> (3R)-3-Hydroxytetradecanoyl-[acyl-carrier protein]. (3R)-3-Hydroxytetradecanoyl-[acyl-carrier protein] + NADP+ <=> 3-Oxotetradecanoyl-[acp] + NADPH + H+ (R04566, EC 1.1.1.100, 2.3.1.-). Catalysed by 3-oxoacyl-[acyl-carrier protein] reductase: AAT18_00480, AAT18_02095, AAT18_02165, AAT18_02210, AAT18_05495, AAT18_09120, fabG, AAT18_23110, AAT18_23990, AAT18_24060, AAT18_25190; fatty acid synthase, bacteria type: AAT18_10435.
23. (3R)-3-Hydroxytetradecanoyl-[acyl-carrier protein] <=> trans-Tetradec-2-enoyl-[acp]. (3R)-3-Hydroxytetradecanoyl-[acyl-carrier protein] <=> trans-Tetradec-2-enoyl-[acp] + H2O (R04568, EC 2.3.1.-). Catalysed by fatty acid synthase, bacteria type: AAT18_10435.
24. trans-Tetradec-2-enoyl-[acp] <=> Tetradecanoyl-[acp]. Tetradecanoyl-[acp] + NAD+ <=> trans-Tetradec-2-enoyl-[acp] + NADH + H+ (R04966, EC 2.3.1.-). Catalysed by fatty acid synthase, bacteria type: AAT18_10435.
25. Tetradecanoyl-[acp] + Malonyl-[acyl-carrier protein] <=> 3-Oxohexadecanoyl-[acp]. Tetradecanoyl-[acp] + Malonyl-[acyl-carrier protein] <=> 3-Oxohexadecanoyl-[acp] + CO2 + Acyl-carrier protein (R04968, EC 2.3.1.-). Catalysed by fatty acid synthase, bacteria type: AAT18_10435.
26. 3-Oxohexadecanoyl-[acp] <=> (3R)-3-Hydroxypalmitoyl-[acyl-carrier protein]. (3R)-3-Hydroxypalmitoyl-[acyl-carrier protein] + NADP+ <=> 3-Oxohexadecanoyl-[acp] + NADPH + H+ (R04543, EC 1.1.1.100, 2.3.1.-). Catalysed by 3-oxoacyl-[acyl-carrier protein] reductase: AAT18_00480, AAT18_02095, AAT18_02165, AAT18_02210, AAT18_05495, AAT18_09120, fabG, AAT18_23110, AAT18_23990, AAT18_24060, AAT18_25190; fatty acid synthase, bacteria type: AAT18_10435.
27. (3R)-3-Hydroxypalmitoyl-[acyl-carrier protein] <=> trans-Hexadec-2-enoyl-[acp]. (3R)-3-Hydroxypalmitoyl-[acyl-carrier protein] <=> trans-Hexadec-2-enoyl-[acp] + H2O (R04544, EC 2.3.1.-). Catalysed by fatty acid synthase, bacteria type: AAT18_10435.
28. trans-Hexadec-2-enoyl-[acp] <=> Hexadecanoyl-[acp]. Hexadecanoyl-[acp] + NAD+ <=> trans-Hexadec-2-enoyl-[acp] + NADH + H+ (R04969, EC 2.3.1.-). Catalysed by fatty acid synthase, bacteria type: AAT18_10435.

[Reaction sequence 2 (genes listed for only part of it)]
1. Palmitoyl-CoA <=> trans-Hexadec-2-enoyl-CoA. Palmitoyl-CoA + FAD <=> trans-Hexadec-2-enoyl-CoA + FADH2 (R01279, EC 1.3.3.6, 1.3.8.7, 1.3.8.8). Catalysed by acyl-CoA oxidase: AAT18_19235; acyl-CoA dehydrogenase: AAT18_02130, AAT18_02215, AAT18_07215, AAT18_07790, AAT18_16840, AAT18_18795, AAT18_21645, AAT18_21735, AAT18_22885, AAT18_22905, AAT18_23575, AAT18_23705, AAT18_24000, AAT18_24715, AAT18_24820, AAT18_26020; long-chain-acyl-CoA dehydrogenase: AAT18_00985, AAT18_06435, AAT18_12030, AAT18_25230.
2. trans-Hexadec-2-enoyl-CoA <=> (S)-3-Hydroxyhexadecanoyl-CoA. (S)-3-Hydroxyhexadecanoyl-CoA <=> trans-Hexadec-2-enoyl-CoA + H2O (R04738, EC 4.2.1.17). Catalysed by enoyl-CoA hydratase: AAT18_10050, AAT18_16540; 3-hydroxyacyl-CoA dehydrogenase / enoyl-CoA hydratase / 3-hydroxybutyryl-CoA epimerase: AAT18_02445, AAT18_05480.
3. (S)-3-Hydroxyhexadecanoyl-CoA <=> 3-Oxopalmitoyl-CoA. (S)-3-Hydroxyhexadecanoyl-CoA + NAD+ <=> 3-Oxopalmitoyl-CoA + NADH + H+ (R04737, EC 1.1.1.35). Catalysed by 3-hydroxyacyl-CoA dehydrogenase / enoyl-CoA hydratase / 3-hydroxybutyryl-CoA epimerase: AAT18_02445, AAT18_05480.
4. 3-Oxopalmitoyl-CoA <=> Tetradecanoyl-CoA + Acetyl-CoA. Tetradecanoyl-CoA + Acetyl-CoA <=> CoA + 3-Oxopalmitoyl-CoA (R03991, EC 2.3.1.16). Catalysed by acetyl-CoA acyltransferase: AAT18_04045, AAT18_04125, AAT18_21960, AAT18_00970, AAT18_02090, AAT18_02200, AAT18_09990, AAT18_12305, AAT18_24850, AAT18_25210.
5. Tetradecanoyl-CoA <=> trans-Tetradec-2-enoyl-CoA. Tetradecanoyl-CoA + FAD <=> trans-Tetradec-2-enoyl-CoA + FADH2 (R03990, EC 1.3.3.6, 1.3.8.7, 1.3.8.8). Catalysed by acyl-CoA oxidase: AAT18_19235; acyl-CoA dehydrogenase: AAT18_02130, AAT18_02215, AAT18_07215, AAT18_07790, AAT18_16840, AAT18_18795, AAT18_21645, AAT18_21735, AAT18_22885, AAT18_22905, AAT18_23575, AAT18_23705, AAT18_24000, AAT18_24715, AAT18_24820, AAT18_26020; long-chain-acyl-CoA dehydrogenase: AAT18_00985, AAT18_06435, AAT18_12030, AAT18_25230.
6. trans-Tetradec-2-enoyl-CoA <=> (S)-3-Hydroxytetradecanoyl-CoA. (S)-3-Hydroxytetradecanoyl-CoA <=> trans-Tetradec-2-enoyl-CoA + H2O (R04740, EC 4.2.1.17). Catalysed by enoyl-CoA hydratase: AAT18_10050, AAT18_16540; 3-hydroxyacyl-CoA dehydrogenase / enoyl-CoA hydratase / 3-hydroxybutyryl-CoA epimerase: AAT18_02445, AAT18_05480.
7. (S)-3-Hydroxytetradecanoyl-CoA <=> 3-Oxotetradecanoyl-CoA. (S)-3-Hydroxytetradecanoyl-CoA + NAD+ <=> 3-Oxotetradecanoyl-CoA + NADH (R04739, EC 1.1.1.35). Catalysed by 3-hydroxyacyl-CoA dehydrogenase / enoyl-CoA hydratase / 3-hydroxybutyryl-CoA epimerase: AAT18_02445, AAT18_05480.
8. 3-Oxotetradecanoyl-CoA <=> Lauroyl-CoA + Acetyl-CoA. Lauroyl-CoA + Acetyl-CoA <=> CoA + 3-Oxotetradecanoyl-CoA (R03858, EC 2.3.1.16). Catalysed by acetyl-CoA acyltransferase: AAT18_04045, AAT18_04125, AAT18_21960, AAT18_00970, AAT18_02090, AAT18_02200, AAT18_09990, AAT18_12305, AAT18_24850, AAT18_25210.
9. Lauroyl-CoA <=> 2-trans-Dodecenoyl-CoA. Lauroyl-CoA + FAD <=> 2-trans-Dodecenoyl-CoA + FADH2 (R03857, EC 1.3.3.6, 1.3.8.7, 1.3.8.8). Catalysed by acyl-CoA oxidase: AAT18_19235; acyl-CoA dehydrogenase: AAT18_02130, AAT18_02215, AAT18_07215, AAT18_07790, AAT18_16840, AAT18_18795, AAT18_21645, AAT18_21735, AAT18_22885, AAT18_22905, AAT18_23575, AAT18_23705, AAT18_24000, AAT18_24715, AAT18_24820, AAT18_26020; long-chain-acyl-CoA dehydrogenase: AAT18_00985, AAT18_06435, AAT18_12030, AAT18_25230.
10. 2-trans-Dodecenoyl-CoA <=> (S)-3-Hydroxydodecanoyl-CoA. (S)-3-Hydroxydodecanoyl-CoA <=> 2-trans-Dodecenoyl-CoA + H2O (R04170, EC 4.2.1.17). Catalysed by enoyl-CoA hydratase: AAT18_10050, AAT18_16540; 3-hydroxyacyl-CoA dehydrogenase / enoyl-CoA hydratase / 3-hydroxybutyryl-CoA epimerase: AAT18_02445, AAT18_05480.
11. (S)-3-Hydroxydodecanoyl-CoA <=> 3-Oxododecanoyl-CoA. (S)-3-Hydroxydodecanoyl-CoA + NAD+ <=> 3-Oxododecanoyl-CoA + NADH + H+ (R04741, EC 1.1.1.35). Catalysed by 3-hydroxyacyl-CoA dehydrogenase / enoyl-CoA hydratase / 3-hydroxybutyryl-CoA epimerase: AAT18_02445, AAT18_05480.
12. 3-Oxododecanoyl-CoA <=> Decanoyl-CoA + Acetyl-CoA. Decanoyl-CoA + Acetyl-CoA <=> CoA + 3-Oxododecanoyl-CoA (R04742, EC 2.3.1.16). Catalysed by acetyl-CoA acyltransferase: AAT18_04045, AAT18_04125, AAT18_21960, AAT18_00970, AAT18_02090, AAT18_02200, AAT18_09990, AAT18_12305, AAT18_24850, AAT18_25210.
13. Decanoyl-CoA <=> trans-Dec-2-enoyl-CoA. Decanoyl-CoA + FAD <=> trans-Dec-2-enoyl-CoA + FADH2 (R04754, EC 1.3.3.6, 1.3.8.7, 1.3.8.8). Catalysed by acyl-CoA oxidase: AAT18_19235; acyl-CoA dehydrogenase: AAT18_02130, AAT18_02215, AAT18_07215, AAT18_07790, AAT18_16840, AAT18_18795, AAT18_21645, AAT18_21735, AAT18_22885, AAT18_22905, AAT18_23575, AAT18_23705, AAT18_24000, AAT18_24715, AAT18_24820, AAT18_26020; long-chain-acyl-CoA dehydrogenase: AAT18_00985, AAT18_06435, AAT18_12030, AAT18_25230.
14. trans-Dec-2-enoyl-CoA <=> (S)-Hydroxydecanoyl-CoA. (S)-Hydroxydecanoyl-CoA <=> trans-Dec-2-enoyl-CoA + H2O (R04744, EC 4.2.1.17). Catalysed by enoyl-CoA hydratase: AAT18_10050, AAT18_16540; 3-hydroxyacyl-CoA dehydrogenase / enoyl-CoA hydratase / 3-hydroxybutyryl-CoA epimerase: AAT18_02445, AAT18_05480.
15. (S)-Hydroxydecanoyl-CoA <=> 3-Oxodecanoyl-CoA. Reaction R04743. No gene is listed for this step.
16. 3-Oxodecanoyl-CoA <=> Octanoyl-CoA + Acetyl-CoA. Octanoyl-CoA + Acetyl-CoA <=> CoA + 3-Oxodecanoyl-CoA (R03778, EC 2.3.1.16). Catalysed by acetyl-CoA acyltransferase: AAT18_04045, AAT18_04125, AAT18_21960, AAT18_00970, AAT18_02090, AAT18_02200, AAT18_09990, AAT18_12305, AAT18_24850, AAT18_25210.
17. Octanoyl-CoA <=> trans-Oct-2-enoyl-CoA. Octanoyl-CoA + FAD <=> trans-Oct-2-enoyl-CoA + FADH2 (R03777, EC 1.3.3.6, 1.3.8.7, 1.3.8.8). Catalysed by acyl-CoA oxidase: AAT18_19235; acyl-CoA dehydrogenase: AAT18_02130, AAT18_02215, AAT18_07215, AAT18_07790, AAT18_16840, AAT18_18795, AAT18_21645, AAT18_21735, AAT18_22885, AAT18_22905, AAT18_23575, AAT18_23705, AAT18_24000, AAT18_24715, AAT18_24820, AAT18_26020; long-chain-acyl-CoA dehydrogenase: AAT18_00985, AAT18_06435, AAT18_12030, AAT18_25230.
18. trans-Oct-2-enoyl-CoA <=> (S)-3-Hydroxyoctanoyl-CoA. (S)-3-Hydroxyoctanoyl-CoA <=> trans-Oct-2-enoyl-CoA + H2O (R04746, EC 4.2.1.17). Catalysed by enoyl-CoA hydratase: AAT18_10050, AAT18_16540; 3-hydroxyacyl-CoA dehydrogenase / enoyl-CoA hydratase / 3-hydroxybutyryl-CoA epimerase: AAT18_02445, AAT18_05480.
19. (S)-3-Hydroxyoctanoyl-CoA <=> 3-Oxooctanoyl-CoA. (S)-3-Hydroxyoctanoyl-CoA + NAD+ <=> 3-Oxooctanoyl-CoA + NADH + H+ (R04745, EC 1.1.1.35). Catalysed by 3-hydroxyacyl-CoA dehydrogenase / enoyl-CoA hydratase / 3-hydroxybutyryl-CoA epimerase: AAT18_02445, AAT18_05480.
20. 3-Oxooctanoyl-CoA <=> Hexanoyl-CoA + Acetyl-CoA. Hexanoyl-CoA + Acetyl-CoA <=> CoA + 3-Oxooctanoyl-CoA (R04747, EC 2.3.1.16). Catalysed by acetyl-CoA acyltransferase: AAT18_04045, AAT18_04125, AAT18_21960, AAT18_00970, AAT18_02090, AAT18_02200, AAT18_09990, AAT18_12305, AAT18_24850, AAT18_25210.
21. Hexanoyl-CoA <=> trans-Hex-2-enoyl-CoA. Hexanoyl-CoA + FAD <=> trans-Hex-2-enoyl-CoA + FADH2 (R04751, EC 1.3.3.6, 1.3.8.7, 1.3.8.8). Catalysed by acyl-CoA oxidase: AAT18_19235; acyl-CoA dehydrogenase: AAT18_02130, AAT18_02215, AAT18_07215, AAT18_07790, AAT18_16840, AAT18_18795, AAT18_21645, AAT18_21735, AAT18_22885, AAT18_22905, AAT18_23575, AAT18_23705, AAT18_24000, AAT18_24715, AAT18_24820, AAT18_26020; long-chain-acyl-CoA dehydrogenase: AAT18_00985, AAT18_06435, AAT18_12030, AAT18_25230.
22. trans-Hex-2-enoyl-CoA <=> (S)-Hydroxyhexanoyl-CoA. (S)-Hydroxyhexanoyl-CoA <=> trans-Hex-2-enoyl-CoA + H2O (R04749, EC 4.2.1.17). Catalysed by enoyl-CoA hydratase: AAT18_10050, AAT18_16540; 3-hydroxyacyl-CoA dehydrogenase / enoyl-CoA hydratase / 3-hydroxybutyryl-CoA epimerase: AAT18_02445, AAT18_05480.
23. (S)-Hydroxyhexanoyl-CoA <=> 3-Oxohexanoyl-CoA. (S)-Hydroxyhexanoyl-CoA + NAD+ <=> 3-Oxohexanoyl-CoA + NADH + H+ (R04748, EC 1.1.1.35). Catalysed by 3-hydroxyacyl-CoA dehydrogenase / enoyl-CoA hydratase / 3-hydroxybutyryl-CoA epimerase: AAT18_02445, AAT18_05480.
24. 3-Oxohexanoyl-CoA <=> Butanoyl-CoA + Acetyl-CoA. Acetyl-CoA + Butanoyl-CoA <=> CoA + 3-Oxohexanoyl-CoA (R01177, EC 2.3.1.16, 2.3.1.9). Catalysed by acetyl-CoA C-acetyltransferase: AAT18_02440, AAT18_04045, AAT18_04125, AAT18_04160, AAT18_04395, AAT18_05525, AAT18_07225, AAT18_09780, AAT18_10295, AAT18_21960, AAT18_22420, AAT18_24070, AAT18_24250, AAT18_24985, AAT18_25025, AAT18_25185, AAT18_26160; acetyl-CoA acyltransferase: AAT18_04045, AAT18_04125, AAT18_21960, AAT18_00970, AAT18_02090, AAT18_02200, AAT18_09990, AAT18_12305, AAT18_24850, AAT18_25210.
25. Butanoyl-CoA <=> Crotonoyl-CoA. Butanoyl-CoA + FAD <=> FADH2 + Crotonoyl-CoA (R01175, EC 1.3.3.6, 1.3.8.7). Catalysed by acyl-CoA oxidase: AAT18_19235; acyl-CoA dehydrogenase: AAT18_02130, AAT18_02215, AAT18_07215, AAT18_07790, AAT18_16840, AAT18_18795, AAT18_21645, AAT18_21735, AAT18_22885, AAT18_22905, AAT18_23575, AAT18_23705, AAT18_24000, AAT18_24715, AAT18_24820, AAT18_26020.
26. Crotonoyl-CoA <=> (S)-3-Hydroxybutanoyl-CoA. (S)-3-Hydroxybutanoyl-CoA <=> Crotonoyl-CoA + H2O (R03026, EC 4.2.1.150, 4.2.1.17). Catalysed by enoyl-CoA hydratase: AAT18_10050, AAT18_16540; short-chain-enoyl-CoA hydratase: AAT18_06425, AAT18_13620; 3-hydroxyacyl-CoA dehydrogenase / enoyl-CoA hydratase / 3-hydroxybutyryl-CoA epimerase: AAT18_02445, AAT18_05480.
27. (S)-3-Hydroxybutanoyl-CoA <=> Acetoacetyl-CoA. (S)-3-Hydroxybutanoyl-CoA + NAD+ <=> Acetoacetyl-CoA + NADH + H+ (R01975, EC 1.1.1.35). Catalysed by 3-hydroxyacyl-CoA dehydrogenase / enoyl-CoA hydratase / 3-hydroxybutyryl-CoA epimerase: AAT18_02445, AAT18_05480.
28. Acetoacetyl-CoA <=> Acetyl-CoA. 2 Acetyl-CoA <=> CoA + Acetoacetyl-CoA (R00238, EC 2.3.1.16, 2.3.1.9). Catalysed by acetyl-CoA C-acetyltransferase: AAT18_02440, AAT18_04045, AAT18_04125, AAT18_04160, AAT18_04395, AAT18_05525, AAT18_07225, AAT18_09780, AAT18_10295, AAT18_21960, AAT18_22420, AAT18_24070, AAT18_24250, AAT18_24985, AAT18_25025, AAT18_25185, AAT18_26160; acetyl-CoA acyltransferase: AAT18_04045, AAT18_04125, AAT18_21960, AAT18_00970, AAT18_02090, AAT18_02200, AAT18_09990, AAT18_12305, AAT18_24850, AAT18_25210.

[Reaction sequence 3]
1. Acetyl-CoA + Oxaloacetate <=> Citrate. Citrate + CoA <=> Acetyl-CoA + H2O + Oxaloacetate (R00351, EC 2.3.3.1). Catalysed by citrate synthase: AAT18_06185.
2. Citrate <=> Isocitrate. Citrate <=> cis-Aconitate + H2O (R01325, EC 4.2.1.3). Catalysed by aconitate hydratase A / 2-methylisocitrate dehydratase: acnA (AAT18_13365). Then: Isocitrate <=> cis-Aconitate + H2O (R01900, EC 4.2.1.3). Catalysed by aconitate hydratase A / 2-methylisocitrate dehydratase: acnA. Alternatively: Citrate <=> Isocitrate (R01324, EC 4.2.1.3). Catalysed by aconitate hydratase A / 2-methylisocitrate dehydratase: acnA.
3. Isocitrate <=> 2-Oxoglutarate. Isocitrate + NADP+ <=> Oxalosuccinate + NADPH + H+ (R01899, EC 1.1.1.42). Catalysed by isocitrate dehydrogenase: AAT18_17705. Then: Oxalosuccinate <=> 2-Oxoglutarate + CO2 (R00268, EC 1.1.1.42). Catalysed by isocitrate dehydrogenase: AAT18_17705. Alternatively: Isocitrate + NADP+ <=> 2-Oxoglutarate + CO2 + NADPH + H+ (R00267, EC 1.1.1.42). Catalysed by isocitrate dehydrogenase: AAT18_17705.
4. 2-Oxoglutarate + Enzyme N6-(lipoyl)lysine => [Dihydrolipoyllysine-residue succinyltransferase] S-succinyldihydrolipoyllysine. 2-Oxoglutarate + Thiamin diphosphate <=> 3-Carboxy-1-hydroxypropyl-ThPP + CO2 (R00621, EC 1.2.4.2). Catalysed by multifunctional 2-oxoglutarate metabolism enzyme: kgd (AAT18_08595). Then: 3-Carboxy-1-hydroxypropyl-ThPP + Enzyme N6-(lipoyl)lysine <=> [Dihydrolipoyllysine-residue succinyltransferase] S-succinyldihydrolipoyllysine + Thiamin diphosphate (R03316, EC 1.2.4.2). Catalysed by multifunctional 2-oxoglutarate metabolism enzyme: kgd. Alternatively: 2-Oxoglutarate + Enzyme N6-(lipoyl)lysine <=> [Dihydrolipoyllysine-residue succinyltransferase] S-succinyldihydrolipoyllysine + CO2 (R01700, EC 1.2.4.2). Catalysed by multifunctional 2-oxoglutarate metabolism enzyme: kgd.
5. [Dihydrolipoyllysine-residue succinyltransferase] S-succinyldihydrolipoyllysine => Succinyl-CoA + Enzyme N6-(dihydrolipoyl)lysine. Succinyl-CoA + Enzyme N6-(dihydrolipoyl)lysine <=> CoA + [Dihydrolipoyllysine-residue succinyltransferase] S-succinyldihydrolipoyllysine (R02570, EC 2.3.1.61). Catalysed by multifunctional 2-oxoglutarate metabolism enzyme: kgd.
6. Enzyme N6-(dihydrolipoyl)lysine <=> Enzyme N6-(lipoyl)lysine. Enzyme N6-(dihydrolipoyl)lysine + NAD+ <=> Enzyme N6-(lipoyl)lysine + NADH + H+ (R07618, EC 1.8.1.4). Catalysed by dihydrolipoyl dehydrogenase: AAT18_19860, AAT18_22195.
* Alternative to steps 4-5: 2-Oxoglutarate <=> Succinyl-CoA. 2 Reduced ferredoxin + Succinyl-CoA + CO2 + 2 H+ <=> 2 Oxidized ferredoxin + 2-Oxoglutarate + CoA (R01197, EC 1.2.7.11, 1.2.7.3). Catalysed by 2-oxoglutarate/2-oxoacid ferredoxin oxidoreductase subunit alpha: AAT18_24710; 2-oxoglutarate/2-oxoacid ferredoxin oxidoreductase subunit beta: AAT18_24705.
7. Succinyl-CoA <=> Succinate. ATP + Succinate + CoA <=> ADP + Orthophosphate + Succinyl-CoA (R00405, EC 6.2.1.5). Catalysed by succinyl-CoA synthetase alpha subunit: AAT18_06790; succinyl-CoA synthetase beta subunit: AAT18_06785.
8. Succinate <=> Fumarate. Quinone + Succinate <=> Hydroquinone + Fumarate (R02164, EC 1.3.5.1). Catalysed by succinate dehydrogenase flavoprotein subunit: sdhA (AAT18_15070), AAT18_17665; succinate dehydrogenase iron-sulfur subunit: AAT18_15065, AAT18_17670; succinate dehydrogenase cytochrome b subunit: AAT18_17655.
9. Fumarate <=> (S)-Malate. (S)-Malate <=> Fumarate + H2O (R01082, EC 4.2.1.2). Catalysed by fumarate hydratase, class I: AAT18_08200; fumarate hydratase, class II: aspA (AAT18_07815).
10. (S)-Malate <=> Oxaloacetate. (S)-Malate + NAD+ <=> Oxaloacetate + NADH + H+ (R00342, EC 1.1.1.37). Catalysed by malate dehydrogenase: AAT18_12345. Alternatively: (S)-Malate + Quinone <=> Oxaloacetate + Hydroquinone (R00361, EC 1.1.5.4). Catalysed by malate dehydrogenase (quinone): AAT18_11595.

[Reaction sequence 4 (genes listed for only part of it)]
1. Catechol <=> 2-Hydroxymuconate semialdehyde. Catechol + Oxygen <=> 2-Hydroxymuconate semialdehyde (R00816, EC 1.13.11.2). Catalysed by catechol 2,3-dioxygenase: AAT18_00625.
2. 2-Hydroxymuconate semialdehyde <=> 2-Hydroxymuconate. 2-Hydroxymuconate semialdehyde + NAD+ + H2O <=> 2-Hydroxymuconate + NADH + H+ (R02762, EC 1.2.1.85). Catalysed by aminomuconate-semialdehyde/2-hydroxymuconate-6-semialdehyde dehydrogenase: AAT18_08160.
3. 2-Hydroxymuconate <=> gamma-Oxalocrotonate (R03966, EC 5.3.2.6). Catalysed by 4-oxalocrotonate tautomerase: AAT18_14925.
4. gamma-Oxalocrotonate <=> 2-Hydroxy-2,4-pentadienoate. gamma-Oxalocrotonate <=> 2-Hydroxy-2,4-pentadienoate + CO2 (R02602, EC 4.1.1.77). Catalysed by 2-oxo-3-hexenedioate decarboxylase: AAT18_08105.
* Alternative to steps 2-4: 2-Hydroxymuconate semialdehyde <=> 2-Hydroxy-2,4-pentadienoate. 2-Hydroxy-2,4-pentadienoate + Formate <=> 2-Hydroxymuconate semialdehyde + H2O (R02604, EC 3.7.1.9). Catalysed by 2-hydroxymuconate-semialdehyde hydrolase: AAT18_00600.
5. 2-Hydroxy-2,4-pentadienoate <=> 4-Hydroxy-2-oxopentanoate. 2-Hydroxy-2,4-pentadienoate + H2O <=> 4-Hydroxy-2-oxopentanoate (R02601, EC 4.2.1.80). Catalysed by 2-keto-4-pentenoate hydratase: AAT18_03890, AAT18_08100, AAT18_09210, AAT18_09395, AAT18_22080.
6. 4-Hydroxy-2-oxopentanoate <=> Pyruvate + Acetaldehyde. Acetaldehyde + Pyruvate <=> 4-Hydroxy-2-oxopentanoate (R00750, EC 4.1.3.39). Catalysed by 4-hydroxy 2-oxovalerate aldolase: AAT18_03900, AAT18_08165, AAT18_09385, AAT18_22070.
7. Acetaldehyde <=> Acetyl-CoA. Acetaldehyde + CoA + NAD+ <=> Acetyl-CoA + NADH + H+ (R00228, EC 1.2.1.10). Catalysed by acetaldehyde dehydrogenase / alcohol dehydrogenase: AAT18_14195; acetaldehyde dehydrogenase: AAT18_03895, AAT18_08170, AAT18_09390, AAT18_22075.
8. New starting compound: 4-Methylcatechol <=> 2-Hydroxy-5-methyl-cis,cis-muconic semialdehyde. 4-Methylcatechol + Oxygen <=> 2-Hydroxy-5-methyl-cis,cis-muconic semialdehyde (R05295, EC 1.13.11.2). Catalysed by catechol 2,3-dioxygenase: AAT18_00625.
9. 2-Hydroxy-5-methyl-cis,cis-muconic semialdehyde <=> 2-Hydroxy-5-methyl-cis,cis-muconate. 2-Hydroxy-5-methyl-cis,cis-muconic semialdehyde + NAD+ + H2O <=> 2-Hydroxy-5-methyl-cis,cis-muconate + NADH + H+ (R05353, EC 1.2.1.85). Catalysed by aminomuconate-semialdehyde/2-hydroxymuconate-6-semialdehyde dehydrogenase: AAT18_08160.
10. 2-Hydroxy-5-methyl-cis,cis-muconate <=> 2-Oxo-5-methyl-cis-muconate (R05389, EC 5.3.2.6). Catalysed by 4-oxalocrotonate tautomerase: AAT18_14925.
11. 2-Oxo-5-methyl-cis-muconate <=> 2-Hydroxy-cis-hex-2,4-dienoate. 2-Oxo-5-methyl-cis-muconate <=> 2-Hydroxy-cis-hex-2,4-dienoate + CO2 (R05374, EC 4.1.1.77). Catalysed by 2-oxo-3-hexenedioate decarboxylase: AAT18_08105.
* Alternative to steps 9-11: 2-Hydroxy-5-methyl-cis,cis-muconic semialdehyde <=> 2-Hydroxy-cis-hex-2,4-dienoate. 2-Hydroxy-5-methyl-cis,cis-muconic semialdehyde + H2O <=> Formate + 2-Hydroxy-cis-hex-2,4-dienoate (R05865, EC 3.7.1.9). Catalysed by 2-hydroxymuconate-semialdehyde hydrolase: AAT18_00600.
12. 2-Hydroxy-cis-hex-2,4-dienoate <=> 4-Hydroxy-2-oxohexanoic acid. Reaction R05864. No gene is listed for this step.
13. 4-Hydroxy-2-oxohexanoic acid <=> Pyruvate + Propanal. Reaction R05298. No gene is listed for this step.
14. Propanal <=> Propanoyl-CoA. Reaction R09097. No gene is listed for this step.

[Reaction sequence 5]
1. Acetyl-CoA <=> Malonyl-CoA. ATP + Acetyl-CoA + HCO3- <=> ADP + Orthophosphate + Malonyl-CoA (R00742, EC 6.4.1.2). Catalysed by acetyl-CoA carboxylase biotin carboxyl carrier protein: AAT18_17080; acetyl-CoA/propionyl-CoA/long-chain acyl-CoA carboxylase, biotin carboxylase, biotin carboxyl carrier protein: AAT18_17380; acetyl-CoA/propionyl-CoA carboxylase carboxyl transferase subunit: AAT18_15870.
2. Malonyl-CoA + Acyl-carrier protein <=> Malonyl-[acyl-carrier protein]. Malonyl-CoA + Acyl-carrier protein <=> CoA + Malonyl-[acyl-carrier protein] (R01626, EC 2.3.1.39, 2.3.1.-). Catalysed by [acyl-carrier-protein] S-malonyltransferase: AAT18_15855; fatty acid synthase, bacteria type: AAT18_10435.
3. Long-chain acyl-CoA + Malonyl-[acyl-carrier protein] => Long-chain 3-oxoacyl-[acyl-carrier protein]. Long-chain acyl-CoA + Malonyl-[acyl-carrier protein] <=> Long-chain 3-oxoacyl-[acyl-carrier protein] + CoA + CO2 (R13257, EC 2.3.1.301). Catalysed by mycobacterial beta-ketoacyl-[acyl-carrier protein] synthase III: AAT18_22395.
4. From the product of step 2: Long-chain acyl-[acyl-carrier protein] + Malonyl-[acyl-carrier protein] => Long-chain 3-oxoacyl-[acyl-carrier protein]. Long-chain acyl-[acyl-carrier protein] + Malonyl-[acyl-carrier protein] <=> Long-chain 3-oxoacyl-[acyl-carrier protein] + CO2 + Acyl-carrier protein (R13258, EC 2.3.1.293). Catalysed by meromycolic acid 3-oxoacyl-[acyl-carrier protein] synthase I: AAT18_15865.
5. Long-chain 3-oxoacyl-[acyl-carrier protein] => Long-chain (3R)-3-hydroxyacyl-[acyl-carrier protein]. Long-chain (3R)-3-hydroxyacyl-[acyl-carrier protein] + NADP+ <=> Long-chain 3-oxoacyl-[acyl-carrier protein] + NADPH + H+ (R13259, EC 1.1.1.-). Catalysed by meromycolic acid 3-oxoacyl-[acyl-carrier protein] reductase: AAT18_13395.
6. Long-chain (3R)-3-hydroxyacyl-[acyl-carrier protein] => Long-chain trans-2-enoyl-[acyl-carrier protein]. Long-chain (3R)-3-hydroxyacyl-[acyl-carrier protein] <=> Long-chain trans-2-enoyl-[acyl-carrier protein] + H2O (R13260, EC 4.2.1.-). Catalysed by meromycolic acid (3R)-3-hydroxyacyl-[acyl-carrier protein] dehydratase HadA: AAT18_18995; meromycolic acid (3R)-3-hydroxyacyl-[acyl-carrier protein] dehydratase HadB: AAT18_18990.
7. Long-chain trans-2-enoyl-[acyl-carrier protein] => Long-chain acyl-[acyl-carrier protein]. Long-chain acyl-[acyl-carrier protein] + NAD+ <=> Long-chain trans-2-enoyl-[acyl-carrier protein] + NADH + H+ (R13261, EC 1.3.1.118). Catalysed by meromycolic acid enoyl-[acyl-carrier protein] reductase: AAT18_13400.
8. From the product of step 2: Very-long-chain acyl-[acyl-carrier protein] + Malonyl-[acyl-carrier protein] => Very-long-chain 3-oxoacyl-[acyl-carrier protein]. Very-long-chain acyl-[acyl-carrier protein] + Malonyl-[acyl-carrier protein] <=> Very-long-chain 3-oxoacyl-[acyl-carrier protein] + CO2 + Acyl-carrier protein (R13262, EC 2.3.1.293). Catalysed by meromycolic acid 3-oxoacyl-[acyl-carrier protein] synthase I: AAT18_15865.
9. Very-long-chain 3-oxoacyl-[acyl-carrier protein] => Very-long-chain (3R)-3-hydroxyacyl-[acyl-carrier protein]. Very-long-chain (3R)-3-hydroxyacyl-[acyl-carrier protein] + NADP+ <=> Very-long-chain 3-oxoacyl-[acyl-carrier protein] + NADPH + H+ (R13263, EC 1.1.1.-). Catalysed by meromycolic acid 3-oxoacyl-[acyl-carrier protein] reductase: AAT18_13395.
10. Very-long-chain (3R)-3-hydroxyacyl-[acyl-carrier protein] => Very-long-chain trans-2-enoyl-[acyl-carrier protein]. Very-long-chain (3R)-3-hydroxyacyl-[acyl-carrier protein] <=> Very-long-chain trans-2-enoyl-[acyl-carrier protein] + H2O (R13264, EC 4.2.1.-). Catalysed by meromycolic acid (3R)-3-hydroxyacyl-[acyl-carrier protein] dehydratase HadA: AAT18_18995; meromycolic acid (3R)-3-hydroxyacyl-[acyl-carrier protein] dehydratase HadB: AAT18_18990.
11. Very-long-chain trans-2-enoyl-[acyl-carrier protein] => Very-long-chain acyl-[acyl-carrier protein]. Very-long-chain acyl-[acyl-carrier protein] + NAD+ <=> Very-long-chain trans-2-enoyl-[acyl-carrier protein] + NADH + H+ (R13265, EC 1.3.1.118). Catalysed by meromycolic acid enoyl-[acyl-carrier protein] reductase: AAT18_13400.
12. From the product of step 2: Ultra-long-chain mono-unsaturated acyl-[acyl-carrier protein] + Malonyl-[acyl-carrier protein] <=> Ultra-long-chain mono-unsaturated 3-oxo-fatty acyl-[acyl-carrier protein]. Ultra-long-chain mono-unsaturated acyl-[acyl-carrier protein] + Malonyl-[acyl-carrier protein] <=> Ultra-long-chain mono-unsaturated 3-oxo-fatty acyl-[acyl-carrier protein] + CO2 + Acyl-carrier protein (R13266, EC 2.3.1.293). Catalysed by meromycolic acid 3-oxoacyl-[acyl-carrier protein] synthase I: AAT18_15865.
13. Ultra-long-chain mono-unsaturated 3-oxo-fatty acyl-[acyl-carrier protein] <=> Ultra-long-chain mono-unsaturated (3R)-3-hydroxyacyl-[acyl-carrier protein]. Ultra-long-chain mono-unsaturated (3R)-3-hydroxyacyl-[acyl-carrier protein] + NADP+ <=> Ultra-long-chain mono-unsaturated 3-oxo-fatty acyl-[acyl-carrier protein] + NADPH + H+ (R13267, EC 1.1.1.-). Catalysed by meromycolic acid 3-oxoacyl-[acyl-carrier protein] reductase: AAT18_13395.
14. Ultra-long-chain mono-unsaturated (3R)-3-hydroxyacyl-[acyl-carrier protein] <=> Ultra-long-chain mono-unsaturated trans-2-enoyl-[acyl-carrier protein]. Ultra-long-chain mono-unsaturated (3R)-3-hydroxyacyl-[acyl-carrier protein] <=> Ultra-long-chain mono-unsaturated trans-2-enoyl-[acyl-carrier protein] + H2O (R13268, EC 4.2.1.-). Catalysed by meromycolic acid (3R)-3-hydroxyacyl-[acyl-carrier protein] dehydratase HadA: AAT18_18995; meromycolic acid (3R)-3-hydroxyacyl-[acyl-carrier protein] dehydratase HadB: AAT18_18990.

This pathway is Metabolic pathways - Rhodococcus aetherivorans.
KEGG pathway rav01100
Class: Pathway map
